Biosynthesis of various plant secondary metabolites - Halomonas sp. A3H3
KEGG pathway haah00999
Organism: Halomonas sp. A3H3 (Prokaryotes > Bacteria > other Gammaproteobacteria > Halomonas)
The steps and any description are KEGG's general ones. This genome's genes are matched to them by orthology.
Only part of this genome's gene assignments is listed here.
Class: Metabolism > Biosynthesis of other secondary metabolites

Reactions:
L-Methionine => S-Adenosyl-L-methionine. Orthophosphate + Diphosphate + S-Adenosyl-L-methionine <=> ATP + L-Methionine + H2O (R00177, EC 2.5.1.6). Catalysed by S-adenosylmethionine synthetase: metK (HALA3H3_350015).
3-Dehydroshikimate => 3,5-Dehydroshikimate. 3-Dehydroshikimate + NADP+ <=> 3,5-Dehydroshikimate + NADPH + H+ (R12885, EC 1.1.1.25). Catalysed by shikimate dehydrogenase: aroE (HALA3H3_200103).
